One subsystem of blankName (saracardoso/Metabolic_Models), a genome-scale metabolic model of Homo sapiens: 40 reactions and 25 genes.

1. MAR00859, EC 2.4.1.206
   LacCer pool + UDP-N-acetylglucosamine => H+ + lc3Cer + UDP  (cytosol)
   Genes: B3GNT5

2. MAR00860, EC 2.4.1.86
   lc3Cer + UDP-galactose => H+ + lc4Cer + UDP  (cytosol)
   Genes: B3GALT2 or B3GALT1 or B3GALT5

3. MAR00864, EC 2.4.1.69
   GDP-L-fucose + lc4Cer => GDP + H+ + IV2Fuc-Lc4Cer  (cytosol)
   Genes: FUT1 or FUT2 Closed in the default model.

4. MAR00867, EC 2.4.1.40
   IV2Fuc-Lc4Cer + UDP-N-acetyl-D-galactosamine => H+ + type I A glycolipid + UDP  (cytosol)
   Genes: ABO Closed in the default model.

5. MAR00870, EC 2.4.1.65
   GDP-L-fucose + type I A glycolipid => fucacgalfucgalacglcgalgluside heparan sulfate + GDP + H+  (cytosol)
   Genes: FUT5 or FUT6 or FUT3 Closed in the default model.

6. MAR00868, EC 2.4.1.37
   IV2Fuc-Lc4Cer + UDP-galactose => H+ + type I B glycolipid + UDP  (cytosol)
   Genes: ABO Closed in the default model.

7. MAR00873, EC 2.4.1.65
   G00040 + GDP + H+ <=> GDP-L-fucose + type I B glycolipid  (cytosol)
   Genes: FUT5 or FUT6 or FUT3

8. MAR00866, EC 2.4.1.69
   G00038 + GDP-L-fucose => GDP + H+ + type I B glycolipid  (cytosol)
   Genes: FUT1 or FUT2

9. MAR00878, EC 2.4.1.152, 2.4.1.-
   GDP-L-fucose + sialyl-3-paragloboside => GDP + H+ + IV3NeuAc,III3Fuc-nLc4Cer  (cytosol)
   Genes: FUT9 or FUT7 or FUT4 Closed in the default model.

10. MAR00883, EC 2.4.1.69
   GDP-L-fucose + paragloboside => GDP + H+ + IV2Fuc-nLc4Cer  (cytosol)
   Genes: FUT1 or FUT2 Closed in the default model.

11. MAR00884, EC 2.4.1.40
   IV2Fuc-nLc4Cer + UDP-N-acetyl-D-galactosamine => H+ + type II A antigen + UDP  (cytosol)
   Genes: ABO Closed in the default model.

12. MAR00885, EC 2.4.1.-
   type II A antigen + UDP-galactose => G00057 + H+ + UDP  (cytosol) Closed in the default model.

13. MAR00886, EC 2.4.1.69
   G00057 + GDP-L-fucose => GDP + H+ + type III H glycolipid  (cytosol)
   Genes: FUT1 or FUT2 Closed in the default model.

14. MAR00887, EC 2.4.1.40
   type III H glycolipid + UDP-N-acetyl-D-galactosamine => H+ + type III A glycolipid + UDP  (cytosol)
   Genes: ABO Closed in the default model.

15. MAR00893, EC 2.4.1.152, 2.4.1.65, 2.4.1.-
   GDP-L-fucose + nLc8Cer => G00084 + GDP + H+  (cytosol)
   Genes: FUT5 or FUT6 or FUT3 or FUT9 or FUT4 Closed in the default model.

16. MAR00894, EC 2.4.1.152, 2.4.1.65, 2.4.1.-
   G00084 + GDP-L-fucose => G00085 + GDP + H+  (cytosol)
   Genes: FUT5 or FUT6 or FUT3 or FUT9 or FUT4 Closed in the default model.

17. MAR00895, EC 2.4.1.152, 2.4.1.65, 2.4.1.-
   G00085 + GDP-L-fucose => G00086 + GDP + H+  (cytosol)
   Genes: FUT5 or FUT6 or FUT3 or FUT9 or FUT4 Closed in the default model.

18. MAR00898, EC 2.4.1.69
   GDP-L-fucose + nLc6Cer => GDP + H+ + VI2Fuc-nLc6  (cytosol)
   Genes: FUT1 or FUT2 Closed in the default model.

19. MAR00899, EC 2.4.1.152, 2.4.1.65, 2.4.1.-
   GDP-L-fucose + VI2Fuc-nLc6 => G00081 + GDP + H+  (cytosol)
   Genes: FUT5 or FUT6 or FUT3 or FUT9 or FUT4 Closed in the default model.

20. MAR00900, EC 2.4.1.152, 2.4.1.65, 2.4.1.-
   G00081 + GDP-L-fucose => G00082 + GDP + H+  (cytosol)
   Genes: FUT5 or FUT6 or FUT3 or FUT9 or FUT4 Closed in the default model.

21. MAR00901, EC 2.4.1.37
   UDP-galactose + VI2Fuc-nLc6 => G00083 + H+ + UDP  (cytosol)
   Genes: ABO Closed in the default model.

22. MAR00902, EC 2.4.1.40
   UDP-N-acetyl-D-galactosamine + VI2Fuc-nLc6 => G00072 + H+ + UDP  (cytosol)
   Genes: ABO Closed in the default model.

23. MAR00903, EC 2.4.1.-
   G00072 + UDP-galactose => G00073 + H+ + UDP  (cytosol) Closed in the default model.

24. MAR00904, EC 2.4.1.69
   G00073 + GDP-L-fucose => G00074 + GDP + H+  (cytosol)
   Genes: FUT1 or FUT2 Closed in the default model.

25. MAR00905, EC 2.4.1.40
   G00074 + UDP-N-acetyl-D-galactosamine => H+ + type IIIAb + UDP  (cytosol)
   Genes: ABO Closed in the default model.

26. MAR00908, EC 2.4.1.69
   GDP-L-fucose + iso-nLc8Cer => GDP + H+ + monofucosyllactoisooctaosylceramide  (cytosol)
   Genes: FUT1 or FUT2 Closed in the default model.

27. MAR00909, EC 2.4.1.69
   GDP-L-fucose + monofucosyllactoisooctaosylceramide => G00079 + GDP + H+  (cytosol)
   Genes: FUT1 or FUT2 Closed in the default model.

28. MAR00911, EC 2.4.1.152, 2.4.1.65, 2.4.1.-
   GDP-L-fucose + nLc6Cer => GDP + H+ + III3Fuc-nLc6Cer  (cytosol)
   Genes: FUT5 or FUT6 or FUT3 or FUT9 or FUT4 Closed in the default model.

29. MAR00865, EC 2.4.1.87
   lc4Cer + UDP-galactose => G00038 + H+ + UDP  (cytosol)
   Genes: GBGT1

30. MAR00875, EC 2.4.1.-
   lc3Cer + UDP-galactose => H+ + paragloboside + UDP  (cytosol)
   Genes: B4GALT1 or B4GALT2 or B4GALT4 or B4GALT3 Closed in the default model.

31. MAR00876, EC 2.4.99.10
   CMP-N-acetylneuraminate + paragloboside => CMP + H+ + sialyl-3-paragloboside  (cytosol)
   Genes: ST3GAL6 Closed in the default model.

32. MAR00877, EC 2.4.99.8
   CMP-N-acetylneuraminate + sialyl-3-paragloboside => 3,8-LD1 + CMP + H+  (cytosol)
   Genes: ST8SIA1 Closed in the default model.

33. MAR00889, EC 2.4.1.149, 2.4.1.-
   paragloboside + UDP-N-acetylglucosamine => H+ + nLc5Cer + UDP  (cytosol)
   Genes: B3GNT2 or B4GAT1 or B3GNT4 or B3GNT3 Closed in the default model.

34. MAR00890, EC 2.4.1.-
   nLc5Cer + UDP-galactose => H+ + nLc6Cer + UDP  (cytosol)
   Genes: B4GALT1 or B4GALT2 or B4GALT4 or B4GALT3 Closed in the default model.

35. MAR00891, EC 2.4.1.149, 2.4.1.-
   nLc6Cer + UDP-N-acetylglucosamine => H+ + nLc7Cer + UDP  (cytosol)
   Genes: B3GNT2 or B4GAT1 or B3GNT4 or B3GNT3 Closed in the default model.

36. MAR00892, EC 2.4.1.-
   nLc7Cer + UDP-galactose => H+ + nLc8Cer + UDP  (cytosol)
   Genes: B3GNT3 Closed in the default model.

37. MAR00906, EC 2.4.1.150
   nLc6Cer + UDP-N-acetylglucosamine => G00077 + H+ + UDP  (cytosol)
   Genes: GCNT2 Closed in the default model.

38. MAR00907, EC 2.4.1.-
   G00077 + UDP-galactose => H+ + iso-nLc8Cer + UDP  (cytosol) Closed in the default model.

39. MAR00910, EC 2.4.99.10
   CMP-N-acetylneuraminate + nLc6Cer => CMP + H+ + VI3NeuAc-nLc6Cer  (cytosol)
   Genes: ST3GAL6 Closed in the default model.

40. MAR00912, EC 2.4.1.23
   sphingosine + UDP-galactose <=> H+ + psychosine + UDP  (cytosol)

Genes: B3GNT5, B3GALT2, B3GALT1, B3GALT5, FUT1, FUT2, GBGT1, ABO, FUT5, FUT6, FUT3, B4GALT1, B4GALT2, B4GALT4, B4GALT3, ST3GAL6, ST8SIA1, FUT9, FUT7, FUT4, B3GNT2, B4GAT1, B3GNT4, B3GNT3, GCNT2

Subsystem: Glycosphingolipid biosynthesis-lacto and neolacto series